# 2-Oxocarboxylic acid metabolism - Endosymbiont 'TC1' of Trimyema compressum
KEGG pathway ett01210
Organism: Endosymbiont 'TC1' of Trimyema compressum (Prokaryotes > Bacteria > other Bacillota > unclassified Bacillota)
Projected from a reference pathway through KEGG orthologs, so not all of it need apply to this organism.
Only part of this genome's gene assignments is listed here.
Class: Pathway map

## Citrate cycle, first carbon oxidation, oxaloacetate => 2-oxoglutarate (module M00010, complete in this genome)
1. Oxaloacetate + Acetyl-CoA => Citrate. Citrate + CoA <=> Acetyl-CoA + H2O + Oxaloacetate (R00351, EC 2.3.3.1, 2.3.3.5). Catalysed by citrate synthase: AZF37_06790.
2. Citrate => Isocitrate. Citrate <=> cis-Aconitate + H2O (R01325, EC 4.2.1.3). Catalysed by aconitate hydratase: AZF37_06735. Then: Isocitrate <=> cis-Aconitate + H2O (R01900, EC 4.2.1.3). Catalysed by aconitate hydratase: AZF37_06735. Alternatively: Citrate <=> Isocitrate (R01324, EC 4.2.1.3). Catalysed by aconitate hydratase: AZF37_06735.
3. Isocitrate => 2-Oxoglutarate. Isocitrate + NADP+ <=> Oxalosuccinate + NADPH + H+ (R01899, EC 1.1.1.42). Catalysed by isocitrate dehydrogenase: AZF37_07880. Then: Oxalosuccinate <=> 2-Oxoglutarate + CO2 (R00268, EC 1.1.1.42). Catalysed by isocitrate dehydrogenase: AZF37_07880. Alternatively: Isocitrate + NADP+ <=> 2-Oxoglutarate + CO2 + NADPH + H+ (R00267, EC 1.1.1.42). Catalysed by isocitrate dehydrogenase: AZF37_07880.

## Ornithine biosynthesis, glutamate => ornithine (module M00028, complete in this genome)
1. L-Glutamate => N-Acetyl-L-glutamate. Acetyl-CoA + L-Glutamate <=> CoA + N-Acetyl-L-glutamate (R00259, EC 2.3.1.1). Catalysed by glutamate N-acetyltransferase / amino-acid N-acetyltransferase: AZF37_08525.
2. N-Acetyl-L-glutamate => N-Acetyl-L-glutamate 5-phosphate. ATP + N-Acetyl-L-glutamate <=> ADP + N-Acetyl-L-glutamate 5-phosphate (R02649, EC 2.7.2.8). Catalysed by acetylglutamate kinase: AZF37_08520.
3. N-Acetyl-L-glutamate 5-phosphate => N-Acetyl-L-glutamate 5-semialdehyde. N-Acetyl-L-glutamate 5-semialdehyde + Orthophosphate + NADP+ <=> N-Acetyl-L-glutamate 5-phosphate + NADPH + H+ (R03443, EC 1.2.1.38). Catalysed by N-acetyl-gamma-glutamyl-phosphate reductase: AZF37_08530.
4. N-Acetyl-L-glutamate 5-semialdehyde => N-Acetylornithine. N-Acetylornithine + 2-Oxoglutarate <=> N-Acetyl-L-glutamate 5-semialdehyde + L-Glutamate (R02283, EC 2.6.1.11). Catalysed by acetylornithine/N-succinyldiaminopimelate aminotransferase: AZF37_08515.
5. N-Acetylornithine => L-Ornithine. N-Acetylornithine + L-Glutamate <=> L-Ornithine + N-Acetyl-L-glutamate (R02282, EC 2.3.1.35). Catalysed by glutamate N-acetyltransferase / amino-acid N-acetyltransferase: AZF37_08525.

## Pyruvate oxidation, pyruvate => acetyl-CoA (module M00307, complete in this genome)
1. Pyruvate + Thiamin diphosphate => 2-(alpha-Hydroxyethyl)thiamine diphosphate. Reaction R00014.
2. 2-(alpha-Hydroxyethyl)thiamine diphosphate + Enzyme N6-(lipoyl)lysine => [Dihydrolipoyllysine-residue acetyltransferase] S-acetyldihydrolipoyllysine + Thiamin diphosphate. Reaction R03270.
3. [Dihydrolipoyllysine-residue acetyltransferase] S-acetyldihydrolipoyllysine => Acetyl-CoA + Enzyme N6-(dihydrolipoyl)lysine. Reaction R02569.
  Alternative to steps 1-3: Pyruvate => Acetyl-CoA. Pyruvate + CoA + NAD+ <=> Acetyl-CoA + CO2 + NADH + H+ (R00209, EC 1.2.1.104). Catalysed by dihydrolipoyl dehydrogenase: AZF37_05375. Alternatively: 2 Reduced ferredoxin + Acetyl-CoA + CO2 + 2 H+ <=> 2 Oxidized ferredoxin + Pyruvate + CoA (R01196, EC 1.2.7.1). Catalysed by pyruvate-ferredoxin/flavodoxin oxidoreductase: AZF37_07875. Alternatively: Pyruvate + CoA + Oxidized flavodoxin <=> Acetyl-CoA + CO2 + Reduced flavodoxin (R10866, EC 1.2.8.1). Catalysed by pyruvate-ferredoxin/flavodoxin oxidoreductase: AZF37_07875.
4. Enzyme N6-(dihydrolipoyl)lysine => Enzyme N6-(lipoyl)lysine. Enzyme N6-(dihydrolipoyl)lysine + NAD+ <=> Enzyme N6-(lipoyl)lysine + NADH + H+ (R07618, EC 1.8.1.4). Catalysed by dihydrolipoyl dehydrogenase: AZF37_05375.

## Further reactions
  3-Methyl-2-oxobutanoic acid <=> L-Valine. L-Valine + 2-Oxoglutarate <=> 3-Methyl-2-oxobutanoic acid + L-Glutamate (R01214, EC 2.6.1.42). Catalysed by branched-chain amino acid aminotransferase: AZF37_02630.
  (S)-3-Methyl-2-oxopentanoic acid <=> L-Isoleucine. L-Isoleucine + 2-Oxoglutarate <=> (S)-3-Methyl-2-oxopentanoic acid + L-Glutamate (R02199, EC 2.6.1.42). Catalysed by branched-chain amino acid aminotransferase: AZF37_02630.
  3-Methyl-2-oxobutanoic acid + Acetyl-CoA => alpha-Isopropylmalate. alpha-Isopropylmalate + CoA <=> Acetyl-CoA + 3-Methyl-2-oxobutanoic acid + H2O (R01213, EC 2.3.3.13). Catalysed by 2-isopropylmalate synthase: AZF37_04895.
  L-Aspartate => 4-Phospho-L-aspartate. ATP + L-Aspartate <=> ADP + 4-Phospho-L-aspartate (R00480, EC 2.7.2.4). Catalysed by aspartate kinase: AZF37_04745.
  4-Phospho-L-aspartate => L-Aspartate 4-semialdehyde. L-Aspartate 4-semialdehyde + Orthophosphate + NADP+ <=> 4-Phospho-L-aspartate + NADPH + H+ (R02291, EC 1.2.1.11). Catalysed by aspartate-semialdehyde dehydrogenase: AZF37_06000.
  2-Oxoglutarate => Succinyl-CoA. 2-Oxoglutarate + CoA + NAD+ <=> Succinyl-CoA + CO2 + NADH + H+ (R08549, EC 1.2.1.105). Catalysed by dihydrolipoyl dehydrogenase: AZF37_05375.
  2-Oxoadipate => Glutaryl-CoA. 2-Oxoadipate + CoA + NAD+ <=> Glutaryl-CoA + CO2 + NADH + H+ (R01933, EC 1.2.1.-). Catalysed by dihydrolipoyl dehydrogenase: AZF37_05375.
  3-Methyl-2-oxobutanoic acid => 2-Methylpropanoyl-CoA. 3-Methyl-2-oxobutanoic acid + CoA + NAD+ <=> 2-Methylpropanoyl-CoA + CO2 + NADH + H+ (R01210, EC 1.2.1.25). Catalysed by dihydrolipoyl dehydrogenase: AZF37_05375.
  2-Oxobutanoate <=> (S)-2-Aminobutanoate. (S)-2-Aminobutanoate + 2-Oxoglutarate <=> 2-Oxobutanoate + L-Glutamate (R10991, EC 2.6.1.42). Catalysed by branched-chain amino acid aminotransferase: AZF37_02630.
  (S)-3-Methyl-2-oxopentanoic acid => (S)-2-Methylbutanoyl-CoA. (S)-3-Methyl-2-oxopentanoic acid + CoA + NAD+ <=> (S)-2-Methylbutanoyl-CoA + CO2 + NADH + H+ (R03171, EC 1.2.1.25). Catalysed by dihydrolipoyl dehydrogenase: AZF37_05375.
  4-Methyl-2-oxopentanoate <=> L-Leucine. L-Leucine + 2-Oxoglutarate <=> 4-Methyl-2-oxopentanoate + L-Glutamate (R01090, EC 2.6.1.42). Catalysed by branched-chain amino acid aminotransferase: AZF37_02630.
  4-Methyl-2-oxopentanoate => 3-Methylbutanoyl-CoA. 4-Methyl-2-oxopentanoate + CoA + NAD+ <=> 3-Methylbutanoyl-CoA + CO2 + NADH + H+ (R01651, EC 1.2.1.25). Catalysed by dihydrolipoyl dehydrogenase: AZF37_05375.
  Links 2-Oxo-5-methylthiopentanoic acid and Homomethionine. 2-Oxo-5-methylthiopentanoic acid + L-Amino acid <=> Homomethionine + 2-Oxo acid (R08622, EC 2.6.1.-). Catalysed by branched-chain amino acid aminotransferase: AZF37_02630.
  Links 2-Oxo-6-methylthiohexanoic acid and Dihomomethionine. 2-Oxo-6-methylthiohexanoic acid + L-Amino acid <=> Dihomomethionine + 2-Oxo acid (R08626, EC 2.6.1.-). Catalysed by branched-chain amino acid aminotransferase: AZF37_02630.

## Modules complete in this genome
  Ornithine biosynthesis, glutamate => ornithine (M00028)
  Citrate cycle, first carbon oxidation, oxaloacetate => 2-oxoglutarate (M00010)
  Pyruvate oxidation, pyruvate => acetyl-CoA (M00307)
